Lysine biosynthesis in Helicobacter cinaedi
Subsystem of 213.62 (emmamglass/PATHGENN), a genome-scale metabolic model of Helicobacter cinaedi. It holds 11 reactions and 15 genes.
The model file names no subsystems; reactions are grouped by the subsystem or pathway that their identifiers have in BiGG, VMH, KEGG or MetaCyc, so a group may be only a fragment of its pathway.
The model names genes by KEGG entries, such as hcp:HCN_0980. These are probably homologs, not this organism's own genes.

1. N-Succinyl-LL-2,6-diaminoheptanedioate amidohydrolase (rxn01973_c), EC 3.5.1.18
   N-Succinyl-L-2,6-diaminopimelate + H2O <=> Succinate + LL-2,6-Diaminopimelate  (cytosol)
   Genes: hcp:HCN_0980

2. DAPE (rxn27789_c), EC 5.1.1.7
   LL-2,6-Diaminopimelate <=> meso-2,6-Diaminopimelate  (cytosol)
   Genes: hcp:HCN_1076

3. DAP-decarboxylase (rxn27788_c), EC 4.1.1.20
   H+ + meso-2,6-Diaminopimelate => L-Lysine + CO2  (cytosol)
   Genes: hcp:HCN_0474

4. N6-(L-1,3-Dicarboxypropyl)-L-Lysine:Nad+ Oxidoreductase (L-Lysine-Forming) (rxn00510_c), EC 1.5.1.7
   Saccharopine + H2O + NAD <=> NADH + 2-Oxoglutarate + L-Lysine + H+  (cytosol)
   Genes: hcp:HCN_0065 or hbl:XJ32_01770

5. Ll-Dap Aminotransferase (rxn24414_c), EC 2.6.1.83
   2-Oxoglutarate + LL-2,6-Diaminopimelate => H2O + L-Glutamate + H+ + tetrahydrodipicolinate  (cytosol)
   Genes: non:NOS3756_44670

6. N-Succinyl-L-2,6-Diaminoheptanedioate:2-Oxoglutarate Amino-Transferase (rxn03087_c), EC 2.6.1.17
   2-Oxoglutarate + N-Succinyl-L-2,6-diaminopimelate <=> N-Succinyl-L-2-amino-6-oxopimelate + L-Glutamate  (cytosol)
   Genes: hcp:HCN_1527 or hcp:HCN_1883

7. Succinyl-Coa:2,3,4,5-Tetrahydropyridine-2,6-Dicarboxylate N-Succinyltransferase (rxn03031_c), EC 2.3.1.117
   H2O + Succinyl-CoA + tetrahydrodipicolinate <=> N-Succinyl-L-2-amino-6-oxopimelate + CoA  (cytosol)
   Genes: hcp:HCN_1877

8. (S)-2,3,4,5-tetrahydropyridine-2,6-dicarboxylate:NAD(P)+ oxidoreductase (rxn27816_c), EC 1.3.1.26
   tetrahydrodipicolinate + NAD <=> Dihydrodipicolinate + NADH + H+  (cytosol)
   Genes: hcp:HCN_1498

9. (S)-2,3,4,5-tetrahydropyridine-2,6-dicarboxylate:NAD(P)+ oxidoreductase (rxn27815_c), EC 1.3.1.26
   NADP + tetrahydrodipicolinate <=> NADPH + H+ + Dihydrodipicolinate  (cytosol)
   Genes: hcp:HCN_1498

10. Udp-N-Acetylmuramoyl-L-Alanyl-D-Glutamate:(L)-Meso-2,6-Diaminoheptanedioate Gamma-Ligase (Adp-Forming) (rxn02011_c), EC 6.3.2.13
   ATP + meso-2,6-Diaminopimelate + UDP-N-acetylmuramoyl-L-alanyl-D-glutamate => UDP-N-acetylmuramoyl-L-alanyl-D-gamma-glutamyl-meso-2-6-diaminopimelate + ADP + Phosphate + H+  (cytosol)
   Genes: hcp:HCN_0918

11. UDP-N-acetylmuramoyl-L-alanyl-D-glutamyl-meso-2,6-diaminopimeloyl-D-alanyl-D-alanine synthetase (rxn13914_c), EC 6.3.2.10, 6.3.2.15
   Ala-Ala + UDP-N-acetylmuramoyl-L-alanyl-D-gamma-glutamyl-meso-2-6-diaminopimelate + ATP <=> UDP-N-acetylmuramoyl-L-alanyl-D-glutamyl-6-carboxy-L-lysyl-D-alanyl- D-alanine + ADP + Phosphate + H+  (cytosol)
   Genes: hcb:HCBAA847_0695 or slac:SKTS_14590 or hmo:HM1_1592 or dsf:UWK_01734

Genes: hcp:HCN_1076, hcb:HCBAA847_0695, slac:SKTS_14590, hmo:HM1_1592, dsf:UWK_01734, hcp:HCN_0980, hcp:HCN_1498, non:NOS3756_44670, hcp:HCN_0474, hcp:HCN_0065, hbl:XJ32_01770, hcp:HCN_0918, hcp:HCN_1527, hcp:HCN_1883, hcp:HCN_1877